Pathway: Homologous recombination - Listeria monocytogenes NE dc2014
KEGG pathway lmok03440
Organism: Listeria monocytogenes NE dc2014 (Prokaryotes > Bacteria > Bacilli > Listeria)
The steps and any description are KEGG's general ones. This genome's genes are matched to them by orthology.
Class: Genetic Information Processing > Replication and repair

## Genes
  CQ02_06845: polyribonucleotide nucleotidyltransferase [K00962; EC 2.7.7.8]
  CQ02_00325: replicative DNA helicase [K02314; EC 5.6.2.3]
  CQ02_07470: DNA primase [K02316; EC 2.7.7.101]
  CQ02_08025: DNA polymerase I [K02335; EC 2.7.7.7]
  dnaE (CQ02_08070): DNA polymerase III subunit alpha [K02337; EC 2.7.7.7]
  CQ02_00010: DNA polymerase III subunit beta [K02338; EC 2.7.7.7]
  CQ02_07600: DNA polymerase III subunit delta [K02340; EC 2.7.7.7]
  CQ02_00900: DNA polymerase III subunit delta' [K02341; EC 2.7.7.7]
  CQ02_13805: DNA polymerase III subunit gamma/tau [K02343; EC 2.7.7.7]
  CQ02_14105: DNA topoisomerase III [K03169; EC 5.6.2.1]
  CQ02_08005: replication initiation and membrane attachment protein [K03346]
  CQ02_08420: DNA repair protein SbcC/Rad50 [K03546]
  CQ02_08425: DNA repair protein SbcD/Mre11 [K03547]
  CQ02_07860: holliday junction DNA helicase RuvA [K03550]
  CQ02_07855: holliday junction DNA helicase RuvB [K03551; EC 5.6.2.4]
  CQ02_07185: recombination protein RecA [K03553]
  CQ02_08800: regulatory protein [K03565]
  CQ02_07740: exodeoxyribonuclease V alpha subunit [K03581; EC 3.1.11.5]
  CQ02_07495: DNA repair protein RecO (recombination protein O) [K03584]
  CQ02_00025: DNA replication and repair protein RecF [K03629]
  CQ02_07030: DNA repair protein RecN (Recombination protein N) [K03631]
  CQ02_10065: ATP-dependent DNA helicase [K03654; EC 5.6.2.4]
  CQ02_09405: ATP-dependent DNA helicase RecG [K03655; EC 5.6.2.4]
  CQ02_09130: ATP-dependent DNA helicase UvrD/PcrA/SRS2 [K03657; EC 5.6.2.4]
  CQ02_09810: recombination protein U [K03700]
  polC (CQ02_06790): DNA polymerase III subunit alpha, Gram-positive type [K03763; EC 2.7.7.7]
  CQ02_09470: primosomal protein N' (replication factor Y) (superfamily II helicase) [K04066; EC 5.6.2.4]
  CQ02_13795: recombination protein RecR [K06187]
  CQ02_07820: single-stranded-DNA-specific exonuclease [K07462; EC 3.1.-.-]
  CQ02_08000: primosomal protein DnaI [K11144]
  CQ02_11750: ATP-dependent helicase/nuclease subunit A [K16898; EC 5.6.2.4, 3.1.-.-]
  CQ02_11755: ATP-dependent helicase/nuclease subunit B [K16899; EC 5.6.2.4, 3.1.-.-]
